One subsystem of 1262961.0 (lanl/friendlyNets), a genome-scale metabolic model of Ruminococcus sp. CAG:563: 3 reactions and 2 genes.
The model file names no subsystems; reactions are grouped by the subsystem or pathway that their identifiers have in BiGG, VMH, KEGG or MetaCyc, so a group may be only a fragment of its pathway.

reaction | equation | compartment | EC | gene rule | PMID
ATP:D-fructose-6-phosphate 1-phosphotransferase | D-fructose-6-phosphate + ATP → D-fructose-1,6-bisphosphate + ADP + H+ | cytosol | 2.7.1.11 | CDA90331.1 | -
D-fructose-1,6-bisphosphate D-glyceraldehyde-3-phosphate-lyase (glycerone-phosphate-forming) | D-fructose-1,6-bisphosphate ⇌ Glycerone-phosphate + Glyceraldehyde3-phosphate | cytosol | 4.1.2.13 | CDA92334.1 | -
S-(hydroxymethyl)glutathione synthase | GSH + Formaldehyde ⇌ S-(Hydroxymethyl)glutathione | cytosol | 4.4.1.22 | - | -

Genes: CDA90331.1, CDA92334.1

Subsystem: Methane metabolism